One subsystem of bin_055 (David-Lee86/min-com-choc), a genome-scale metabolic model of an organism or community that the file does not name: 12 reactions and 7 genes.

1. Acyl-[acyl-carrier-protein]:malonyl-[acyl-carrier-protein]
   an acetyl-[acp] + a malonyl-[acp] + H+ → a soluble [acyl-carrier protein] + an acetoacetyl-[acp] + CO2  (cytosol)
   Genes: bin_055_contig24_147985_149259_+

2. acetoacetyl-[acyl-carrier protein] reductase
   an acetoacetyl-[acp] + NADPH + H+ → a (3R)-3-hydroxybutanoyl-[acp] + NADP+  (cytosol)
   Genes: bin_055_contig24_147238_147966_+

3. (3R)-3-hydroxybutanoyl-[acyl-carrier-protein] hydratase
   a (3R)-3-hydroxybutanoyl-[acp] → H2O + a (2E)-but-2-enoyl-[acp]  (cytosol)
   Genes: (bin_055_contig29_106406_109147_+) or (bin_055_contig24_143027_143470_+) or (bin_055_contig24_149837_150268_+) or (bin_055_contig29_109153_112560_+) or (bin_055_contig40_169686_170528_-)

4. crotonyl-[acyl-carrier protein] reductase (NADP)
   a (2E)-but-2-enoyl-[acp] + NADPH + H+ → a butanoyl-[acp] + NADP+  (cytosol)
   Genes: (bin_055_contig29_106406_109147_+) or (bin_055_contig29_109153_112560_+)

5. 3-oxo-hexanoyl-[acyl-carrier protein] synthase
   a butanoyl-[acp] + a malonyl-[acp] + H+ → a 3-oxohexanoyl-[acp] + CO2 + a soluble [acyl-carrier protein]  (cytosol)
   Genes: bin_055_contig24_147985_149259_+

6. 3-hydroxyhexanoyl-[acyl-carrier protein] reductase
   a 3-oxohexanoyl-[acp] + NADPH + H+ → a (3R)-3-hydroxyhexanoyl-[acp] + NADP+  (cytosol)
   Genes: bin_055_contig24_147238_147966_+

7. 3-hydroxypalmitoyl-[acyl-carrier-protein] dehydratase
   a (3R)-3-hydroxyhexanoyl-[acp] → a (2E)-hex-2-enoyl-[acp] + H2O  (cytosol)
   Genes: (bin_055_contig29_106406_109147_+) or (bin_055_contig24_143027_143470_+) or (bin_055_contig24_149837_150268_+) or (bin_055_contig29_109153_112560_+) or (bin_055_contig40_169686_170528_-)

8. trans hex-2-enoyl-[acp] reductase
   a (2E)-hex-2-enoyl-[acp] + NADPH + H+ → a hexanoyl-[acp] + NADP+  (cytosol)
   Genes: (bin_055_contig29_106406_109147_+) or (bin_055_contig29_109153_112560_+)

9. 3-oxo-octanoyl-[acyl-carrier protein] synthase
   a hexanoyl-[acp] + a malonyl-[acp] + H+ → a 3-oxooctanoyl-[acp] + CO2 + a soluble [acyl-carrier protein]  (cytosol)
   Genes: bin_055_contig24_147985_149259_+

10. 3-oxo-octanoyl-[acyl-carrier protein] reductase
   a 3-oxooctanoyl-[acp] + NADPH + H+ → a (3R)-3-hydroxyoctanoyl-[acp] + NADP+  (cytosol)
   Genes: bin_055_contig24_147238_147966_+

11. 3-hydroxypalmitoyl-[acyl-carrier-protein] dehydratase
   a (3R)-3-hydroxyoctanoyl-[acp] → a (2E)-oct-2-enoyl-[acp] + H2O  (cytosol)
   Genes: (bin_055_contig29_106406_109147_+) or (bin_055_contig24_143027_143470_+) or (bin_055_contig24_149837_150268_+) or (bin_055_contig29_109153_112560_+) or (bin_055_contig40_169686_170528_-)

12. trans oct-2-enoyl-[acyl-carrier protein] reductase
   a (2E)-oct-2-enoyl-[acp] + NADPH + H+ → an octanoyl-[acp] + NADP+  (cytosol)
   Genes: (bin_055_contig29_106406_109147_+) or (bin_055_contig29_109153_112560_+)

Subsystem: octanoyl-[acyl-carrier protein] biosynthesis (mitochondria, yeast)